# Cardiolipin Biosynthesis CL(i-12:0/16:0/i-18:0/i-24:0) (SMP0235343)

Organism: Homo sapiens
Category: Metabolite Pathway / Metabolic

## Summary
Cardiolipin (CL) is an important component of the inner mitochondrial membrane where it constitutes about 20% of the total lipid composition. It is essential for the optimal function of numerous enzymes that are involved in mitochondrial energy metabolism (Wikipedia). Cardiolipin biosynthesis occurs mainly in the mitochondria, but there also exists an alternative synthesis route for CDP-diacylglycerol that takes place in the endoplasmic reticulum. This second route may supplement this pathway. All membrane-localized enzymes are coloured dark green in the image. First, dihydroxyacetone phosphate (or glycerone phosphate) from glycolysis is used by the cytosolic enzyme glycerol-3-phosphate dehydrogenase [NAD(+)] to synthesize sn-glycerol 3-phosphate. Second, the mitochondrial outer membrane enzyme glycerol-3-phosphate acyltransferase esterifies an acyl-group to the sn-1 position of sn-glycerol 3-phosphate to form 1-acyl-sn-glycerol 3-phosphate (lysophosphatidic acid or LPA). Third, the enzyme 1-acyl-sn-glycerol-3-phosphate acyltransferase converts LPA into phosphatidic acid (PA or 1,2-diacyl-sn-glycerol 3-phosphate) by esterifying an acyl-group to the sn-2 position of the glycerol backbone. PA is then transferred to the inner mitochondrial membrane to continue cardiolipin synthesis. Fourth, magnesium-dependent phosphatidate cytidylyltransferase catalyzes the conversion of PA into CDP-diacylglycerol. Fifth, CDP-diacylglycerol--glycerol-3-phosphate 3-phosphatidyltransferase synthesizes phosphatidylglycerophosphate (PGP). Sixth, phosphatidylglycerophosphatase and protein-tyrosine phosphatase dephosphorylates PGP to form phosphatidylglycerol (PG). Last, cardiolipin synthase catalyzes the synthesis of cardiolipin by transferring a phosphatidyl group from a second CDP-diacylglycerol to PG. It requires a divalent metal cation cofactor.

## Proteins
Glycerol-3-phosphate dehydrogenase [NAD(+)], cytoplasmic (GPD1, P21695); 1-Acyl-sn-glycerol-3-phosphate acyltransferase epsilon (AGPAT5, Q9NUQ2); Phosphatidate cytidylyltransferase 2 (CDS2, O95674); CDP-diacylglycerol--glycerol-3-phosphate 3-phosphatidyltransferase, mitochondrial (PGS1, Q32NB8); Phosphatidylglycerophosphatase and protein-tyrosine phosphatase 1 (PTPMT1, Q8WUK0); Cardiolipin synthase (CRLS1, Q9UJA2); Glycerol-3-phosphate acyltransferase

## Genes in the diagram
GPAM

## Metabolites
CDP-DG(i-18:0/i-24:0); Coenzyme A; Cytidine monophosphate; Cytidine triphosphate; Dihydroxyacetone phosphate; Glycerol 3-phosphate; Hydrogen Ion; Isododecanoyl-CoA; LysoPA(i-12:0/0:0); NAD; NADH; PG(16:0/16:0); Phosphate; Pyrophosphate; Water

## Reactions among these elements
1. Dihydroxyacetone phosphate + NADH => Glycerol 3-phosphate + NAD; enzyme: Glycerol-3-phosphate dehydrogenase [NAD(+)], cytoplasmic (GPD1)
2. Isododecanoyl-CoA + Glycerol 3-phosphate => Coenzyme A + LysoPA(i-12:0/0:0); enzyme: Glycerol-3-phosphate acyltransferase (GPAM)

## References
PMID 16678169, PMID 21173190, PMID 22409430, PMID 16460752, PMID 24549054, PMID 7772607, PMID 14702039, PMID 17974005